487.517 (emmamglass/PATHGENN): Nitrotoluene degradation
Organism: Neisseria meningitidis
3 reactions and 1 gene.
The model file names no subsystems; reactions are grouped by the subsystem or pathway that their identifiers have in BiGG, VMH, KEGG or MetaCyc, so a group may be only a fragment of its pathway.
Identifiers like capf:FOC45_11760 are KEGG genes, often of other species, which seem to stand in for this genome's matching genes.

reaction | equation | compartment | EC | gene rule | PMID
rxn07804_c: rxn07804 | Trinitrotoluene + 2 NADPH + 2 H+ <=> 4-Hydroxylamino-2,6-dinitrotoluene + H2O + 2 NADP | cytosol | 1.-.-.- | capf:FOC45_11760 | -
rxn07807_c: rxn07807 | 2 NADH + 2 H+ + Trinitrotoluene <=> H2O + 2 NAD + 4-Hydroxylamino-2,6-dinitrotoluene | cytosol | 1.-.-.- | capf:FOC45_11760 | -
rxn07832_c: rxn07832 | 2 NADH + 2 H+ + Trinitrotoluene <=> 2-Hydroxylamino-4,6-dinitrotoluene + H2O + 2 NAD | cytosol | 1.-.-.- | capf:FOC45_11760 | -